draft (Fxe/biomodels): Phenylalanine, tyrosine and tryptophan biosynthesis
Organism: an organism or community that the file does not name
19 reactions.

1. L-arogenate hydro-lyase (R00691), EC 4.2.1.51, 4.2.1.91, 5.4.99.5
   L-Arogenate => H2O + CO2 + L-Phenylalanine  (cytoplasm)

2. L-Phenylalanine:2-oxoglutarate aminotransferase (R00694), EC 2.6.1.1, 2.6.1.5, 2.6.1.57, 2.6.1.9
   2-Oxoglutarate + L-Phenylalanine <=> L-Glutamate + Phenylpyruvate  (cytoplasm)

3. L-arogenate:NAD+ oxidoreductase (R00732), EC 1.3.1.12
   NAD+ + L-Arogenate => NADH + CO2 + H+ + L-Tyrosine  (cytoplasm)

4. L-arogenate:2-oxoglutarate aminotransferase (R01731), EC 2.6.1.1, 2.6.1.57
   Oxaloacetate + L-Arogenate <=> L-Aspartate + Prephenate  (cytoplasm)

5. prephenate hydro-lyase (R01373), EC 4.2.1.51, 4.2.1.91
   Prephenate => H2O + CO2 + Phenylpyruvate  (cytoplasm)

6. Chorismate pyruvatemutase (R01715), EC 5.4.99.5
   Chorismate <=> Prephenate  (cytoplasm)

7. Phosphoenolpyruvate:D-erythrose-4-phosphate C-(1-carboxyvinyl)transferase (R01826), EC 2.5.1.54, 5.4.99.5
   H2O + Phosphoenolpyruvate + D-Erythrose 4-phosphate => Orthophosphate + 2-Dehydro-3-deoxy-D-arabino-heptonate 7-phosphate  (cytoplasm)

8. 2-Dehydro-3-deoxy-D-arabino-heptonate 7-phosphate phosphate-lyase (R03083), EC 1.1.1.25, 2.5.1.19, 2.7.1.71, 4.2.1.10, 4.2.3.4
   2-Dehydro-3-deoxy-D-arabino-heptonate 7-phosphate <=> Orthophosphate + 3-Dehydroquinate  (cytoplasm)

9. 3-Dehydroquinate hydro-lyase (R03084), EC 4.2.1.10
   3-Dehydroquinate <=> H2O + 3-Dehydroshikimate  (cytoplasm)

10. Shikimate:NADP+ 3-oxidoreductase (R02413), EC 1.1.1.25, 1.1.1.282
   NADP+ + Shikimate <=> NADPH + H+ + 3-Dehydroshikimate  (cytoplasm)

11. ATP:shikimate 3-phosphotransferase (R02412), EC 1.1.1.25, 2.5.1.19, 2.7.1.71, 4.2.1.10, 4.2.3.4
   ATP + Shikimate <=> ADP + Shikimate 3-phosphate  (cytoplasm)

12. Phosphoenolpyruvate:3-phosphoshikimate 5-O-(1-carboxyvinyl)-transferase (R03460), EC 1.1.1.25, 2.5.1.19, 2.7.1.71, 4.2.1.10, 4.2.3.4
   Phosphoenolpyruvate + Shikimate 3-phosphate <=> Orthophosphate + 5-O-(1-Carboxyvinyl)-3-phosphoshikimate  (cytoplasm)

13. 5-O-(1-Carboxyvinyl)-3-phosphoshikimate phosphate-lyase (R01714), EC 4.2.3.5
   5-O-(1-Carboxyvinyl)-3-phosphoshikimate => Orthophosphate + Chorismate  (cytoplasm)

14. chorismate pyruvate-lyase (R00985), EC 2.4.2.18, 4.1.1.48, 4.1.3.27, 5.3.1.24
   Ammonia + Chorismate => H2O + Pyruvate + Anthranilate  (cytoplasm)

15. N-(5-Phospho-D-ribosyl)anthranilate:pyrophosphate phosphoribosyl-transferase (R01073), EC 2.4.2.18, 4.1.3.27
   Anthranilate + 5-Phospho-alpha-D-ribose 1-diphosphate => Diphosphate + N-(5-Phospho-D-ribosyl)anthranilate  (cytoplasm)

16. N-(5-Phospho-beta-D-ribosyl)anthranilate ketol-isomerase (R03509), EC 5.3.1.24
   N-(5-Phospho-D-ribosyl)anthranilate <=> 1-(2-Carboxyphenylamino)-1-deoxy-D-ribulose 5-phosphate  (cytoplasm)

17. 1-(2-Carboxyphenylamino)-1-deoxy-D-ribulose-5-phosphate carboxy-lyase(cyclizing) (R03508), EC 4.1.1.48, 4.1.3.27, 5.3.1.24
   1-(2-Carboxyphenylamino)-1-deoxy-D-ribulose 5-phosphate => H2O + CO2 + Indoleglycerol phosphate  (cytoplasm)

18. (1S,2R)-1-C-(indol-3-yl)glycerol 3-phosphate D-glyceraldehyde-3-phosphate-lyase (R02340), EC 4.1.2.8, 4.2.1.20
   Indoleglycerol phosphate <=> D-Glyceraldehyde 3-phosphate + Indole  (cytoplasm)

19. L-serine hydro-lyase (R00674), EC 4.2.1.20
   L-Serine + Indole => H2O + L-Tryptophan  (cytoplasm)